2702.173 (emmamglass/ProbioticsAndWomensHealth): genome-scale metabolic model of Gardnerella vaginalis
File 2702.173.sbml in the GitHub repository emmamglass/ProbioticsAndWomensHealth.

The model has 690 reactions, 737 metabolites and 384 genes. Metabolites by compartment: cytosol 687, extracellular 50.
The model file names no subsystems; reactions are grouped by the subsystem or pathway that their identifiers have in BiGG, VMH, KEGG or MetaCyc, so a group may be only a fragment of its pathway.

Subsystems (reactions, genes):
- Reactions with no subsystem: 80, 40
- Purine metabolism: 64, 55
- Exchange and demand reactions: 51, 0
- Transport: 42, 0
- Pyrimidine metabolism: 35, 35
- Fatty acid biosynthesis: 33, 7
- Cysteine and methionine metabolism: 20, 26
- Glycolysis / Gluconeogenesis: 15, 21
- Phenylalanine, tyrosine and tryptophan biosynthesis: 14, 14
- One carbon pool by folate: 14, 9
- Nicotinate and nicotinamide metabolism: 13, 13
- Phenylalanine metabolism: 13, 10
- Pentose phosphate pathway: 13, 17
- Alanine, aspartate and glutamate metabolism: 12, 17
- Glycine, serine and threonine metabolism: 12, 13
- Arginine and proline metabolism: 12, 9
- Pantothenate and CoA biosynthesis: 11, 6
- Folate biosynthesis: 11, 7
- Terpenoid backbone biosynthesis: 11, 6
- Glycerophospholipid metabolism: 10, 7
- Starch and sucrose metabolism: 9, 15
- Lysine biosynthesis: 8, 6
- Peptidoglycan biosynthesis: 8, 6
- Amino sugar and nucleotide sugar metabolism: 7, 6
- Thiamine metabolism: 7, 5
- Drug metabolism - other enzymes: 7, 6
- Porphyrin and chlorophyll metabolism: 6, 9
- Valine, leucine and isoleucine degradation: 5, 3
- Tyrosine metabolism: 5, 4
- Selenocompound metabolism: 4, 11
- Pyruvate metabolism: 4, 4
- Fructose and mannose metabolism: 4, 4
- Galactose metabolism: 4, 6
- Propanoate metabolism: 4, 4
- Glycerolipid metabolism: 4, 6
- Aminobenzoate degradation: 4, 3
- Streptomycin biosynthesis: 3, 3
- D-Glutamine and D-glutamate metabolism: 3, 4
- Glyoxylate and dicarboxylate metabolism: 3, 3
- Citrate cycle (TCA cycle): 3, 4
- Carbon fixation in photosynthetic organisms: 3, 3
- Riboflavin metabolism: 3, 3
- Methane metabolism: 3, 3
- Valine, leucine and isoleucine biosynthesis: 3, 3
- Glutathione metabolism: 3, 3
- Cyanoamino acid metabolism: 3, 2
- Chloroalkane and chloroalkene degradation: 3, 3
- Inositol phosphate metabolism: 2, 1
- molybdenum cofactor biosynthesis: 2, 3
- Sulfur metabolism: 2, 1
- Nitrogen metabolism: 2, 4
- Ubiquinone and other terpenoid-quinone biosynthesis: 2, 3
- Aminoacyl-tRNA biosynthesis: 2, 4
- Sphingolipid metabolism: 2, 2
- D-Alanine metabolism: 2, 4
- Taurine and hypotaurine metabolism: 2, 2
- Butanoate metabolism: 2, 2
- Biotin metabolism: 2, 2
- Vitamin B6 metabolism: 2, 2
- Fatty Acid Degradation: 2, 2
- Naphthalene degradation: 2, 1
- pyoverdine I biosynthesis: 2, 0
- archaetidylserine and archaetidylethanolamine biosynthesis: 2, 0
- capsaicin biosynthesis: 2, 0
- Butirosin and neomycin biosynthesis: 1, 1
- N-Glycan biosynthesis: 1, 2
- Histidine metabolism: 1, 1
- Pentose and glucuronate interconversions: 1, 1
- Synthesis and degradation of ketone bodies: 1, 1
- Biosynthesis of ansamycins: 1, 1
- Chlorocyclohexane and chlorobenzene degradation: 1, 1
- Ascorbate and aldarate metabolism: 1, 4
- lactose degradation II: 1, 1
- Phenylpropanoid biosynthesis: 1, 2
- cyanate degradation: 1, 1
- superpathway of seleno-compound metabolism: 1, 2
- Styrene degradation: 1, 1
- Tryptophan metabolism: 1, 1
- Glycosphingolipid biosynthesis - ganglio series: 1, 1
- Biosynthesis of unsaturated fatty acids: 1, 1
- Limonene and pinene degradation: 1, 1
- Caprolactam degradation: 1, 1
- enterobacterial common antigen biosynthesis: 1, 1
- glycerol degradation V: 1, 1
- ribose phosphorylation: 1, 1
- Steroid hormone biosynthesis: 1, 1
- Fatty acid elongation: 1, 1
- 2-amino-3-carboxymuconate semialdehyde degradation to glutaryl-CoA: 1, 0
- rubber biosynthesis: 1, 0
- 4-aminophenol degradation: 1, 0
- poly(ribitol phosphate) wall teichoic acid biosynthesis I (B. subtilis): 1, 0
- iron reduction and absorption: 1, 0
- Monoterpenoid biosynthesis: 1, 0
- nitrogen fixation I (ferredoxin): 1, 0
- L-lysine biosynthesis I: 1, 0
- Tropane, piperidine and pyridine alkaloid biosynthesis: 1, 0
- Lysine degradation: 1, 0
- orthanilate degradation: 1, 0
- superpathway of phospholipid biosynthesis I (bacteria): 1, 0
- L-leucine degradation I: 1, 0
- L-methionine biosynthesis IV (archaea): 1, 0
- Bisphenol degradation: 1, 0
- 9-decynoate biosynthesis: 1, 0
- nitrate reduction I (denitrification): 1, 0
- reductive TCA cycle I: 1, 0
- L-lysine degradation XI (mammalian): 1, 0
- nitrite-dependent anaerobic methane oxidation: 1, 0
- Carbon fixation pathways in prokaryotes: 1, 0
- toluene degradation IV (aerobic) (via catechol): 1, 0
- Benzoate degradation: 1, 0
- hydrogen production I: 1, 0

Biomass reaction Biomass Reaction: 0.4 Protein biosynthesis + 0.15 RNA transcription + 0.05 DNA replication + 0.05 Lipid + 0.2 Cell Wall polymer + 0.2 Cofactor Pool + 20 H2O + 20 ATP => Biomass + 20 ADP + 20 Phosphate